One subsystem of AGORA2 Escherichia coli P0304816 13, a genome-scale metabolic model of Escherichia coli P0304816 13, version 2.01: 28 reactions and 18 genes.

reaction | equation | compartment | EC | gene rule | PMID
oxidoreductase | 2-Octaprenyl-3-methyl-6-methoxy-1,4-benzoquinone + NADPH + O2 → H2O + NADP+ + 2-Octaprenyl-3-methyl-5-hydroxy-6-methoxy-1,4-benzoquinone | cytosol | 1.14.13.- | 1116189.3.4825_16.peg or 1116189.3.644_16.peg | -
3-demethylubiquinone-9 3-o-methyltransferase | S-Adenosyl-L-methionine + 2-Octaprenyl-3-methyl-5-hydroxy-6-methoxy-1,4-benzoquinone ⇌ S-Adenosyl-L-homocysteine + Ubiquinone-8 | cytosol | 2.1.1.64 | 1116189.3.2390_11.peg or 1116189.3.2390_11.peg | -
S-adenosylmethione,2-demthylmenaquinone methyltransferase (menaquinone 7) | S-Adenosyl-L-homocysteine + Menaquinol 7 + NADP+ → 2-Demethylmenaquinone 7 + S-Adenosyl-L-methionine + NADPH | cytosol | - | - | -
1,4-dihydroxy-2-naphthoate polyprenyltransferase | 2-Demethylmenaquinone 7 + CO2 + NADH + Diphosphate → 1,4-Dihydroxy-2-naphthoate + all-trans-Heptaprenyl diphosphate + NAD+ | cytosol | 2.5.1.74 | - | -
1,4-dihydroxy-2-naphthoate octaprenyltransferase | 1,4-Dihydroxy-2-naphthoate + all-trans-Octaprenyl diphosphate → 2-Demethylmenaquinone 8 + CO2 + H+ + Diphosphate | cytosol | - | 1116189.3.4237.peg | -
S-adenosylmethione:2-demthylmenaquinone methyltransferase (menaquinone 8) | 2-Demethylmenaquinone 8 + S-Adenosyl-L-methionine ⇌ S-Adenosyl-L-homocysteine + H+ + Menaquinone 8 | cytosol | - | 1116189.3.4137.peg | -
1,4-dihydroxy-2-naphthoate octaprenyltransferase | 1,4-Dihydroxy-2-naphthoate + H+ + all-trans-Octaprenyl diphosphate → 2-Demethylmenaquinol 8 + CO2 + Diphosphate | cytosol | 2.5.1.74 | - | -
S-adenosylmethione:2-demthylmenaquinole methyltransferase (menaquinone 8) | 2-Demethylmenaquinol 8 + S-Adenosyl-L-methionine → S-Adenosyl-L-homocysteine + H+ + Menaquinol 8 | cytosol | 2.1.1.163 | - | -
3-Dimethylubiquinonol 3-methyltransferase | 2-Octaprenyl-3-methyl-5-hydroxy-6-methoxy-1,4-benzoquinol + S-Adenosyl-L-methionine → S-Adenosyl-L-homocysteine + H+ + Ubiquinol-8 | cytosol | 2.1.1.64 | - | -
2-octaprenyl-6-hydroxyphenol methylase | 2-Octaprenyl-6-hydroxyphenol + S-Adenosyl-L-methionine → 2-Octaprenyl-6-methoxyphenol + S-Adenosyl-L-homocysteine + H+ | cytosol | 2.1.1.222, 2.1.1.64 | 1116189.3.2390_11.peg or 1116189.3.2390_11.peg | -
2-octaprenyl-6-methoxyphenol hydroxylase | 2-Octaprenyl-6-methoxyphenol + O2 → 2-Octaprenyl-6-methoxy-1,4-benzoquinone + H2O | cytosol | 1.14.13.- | 1116189.3.3134.peg | -
2-octaprenyl-6-methoxyphenol hydroxylase (anaerobic) | 2-Octaprenyl-6-methoxyphenol + 2 ATP + 3 H2O + NAD+ → 2-Octaprenyl-6-methoxy-1,4-benzoquinol + 2 ADP + 3 H+ + NADH + 2 phosphate | cytosol | 1.14.13.- | - | -
2-Octaprenyl-6-methoxy-benzoquinol methylase | 2-Octaprenyl-6-methoxy-1,4-benzoquinol + S-Adenosyl-L-methionine → 2-Octaprenyl-3-methyl-6-methoxy- 1,4-benzoquinol + S-Adenosyl-L-homocysteine + H+ | cytosol | 2.1.1.201 | - | -
2-Octaprenyl-3-methyl-6-methoxy-1,4-benzoquinol hydroxylase (anaerobic) | 2-Octaprenyl-3-methyl-6-methoxy- 1,4-benzoquinol + 2 ATP + 3 H2O + NAD+ → 2-Octaprenyl-3-methyl-5-hydroxy-6-methoxy-1,4-benzoquinol + 2 ADP + 3 H+ + NADH + 2 phosphate | cytosol | 1.14.13.- | - | -
Chorismate pyruvate lyase | chorismate → 4-hydroxybenzoate + Pyruvate | cytosol | 4.1.3.40 | 1116189.3.4350_1.peg | -
Hydroxybenzoate octaprenyltransferase | 4-hydroxybenzoate + all-trans-Octaprenyl diphosphate → 3-Octaprenyl-4-hydroxybenzoate + Diphosphate | cytosol | 2.5.1.39 | 1116189.3.4351_4.peg | -
Octaprenyl-hydroxybenzoate decarboxylase | 3-Octaprenyl-4-hydroxybenzoate + H+ → 2-Octaprenylphenol + CO2 | cytosol | 4.1.1.- | 1116189.3.4145_6.peg | -
R04987 | 2-Octaprenylphenol + H+ + NADPH + O2 → 2-Octaprenyl-6-hydroxyphenol + H2O + NADP+ | cytosol | 1.14.13.- | 1116189.3.3133.peg | -
2-Octaprenylphenol hydroxylase (anaerobic) | 2-Octaprenylphenol + 2 ATP + 3 H2O + NAD+ → 2-Octaprenyl-6-hydroxyphenol + 2 ADP + 3 H+ + NADH + 2 phosphate | cytosol | - | - | -
2 succinyl 6 hydroxy 2 4 cyclohexadiene 1 carboxylate synthase | 2-Oxoglutarate + H+ + Isochorismate ⇌ 2-Succinyl-6-hydroxy-2,4-cyclohexadiene-1-carboxylate + CO2 + Pyruvate | cytosol | 4.2.99.20, 2.2.1.9 | - | -
O-succinylbenzoate-CoA synthase | 2-Succinyl-6-hydroxy-2,4-cyclohexadiene-1-carboxylate → H2O + o-Succinylbenzoate | cytosol | 4.2.1.- | 1116189.3.2418.peg | -
o-succinylbenzoate-CoA ligase | ATP + CoA + o-Succinylbenzoate → AMP + Diphosphate + O-Succinylbenzoyl-CoA | cytosol | 6.2.1.26 | 1116189.3.2417.peg | -
1,4-dihydroxy-2-naphthoyl-CoA synthase | H+ + O-Succinylbenzoyl-CoA → 1,4-Dihydroxy-2-naphthoyl-CoA + H2O | cytosol | - | ECP030481613_RS12705 | -
1,4-dihydroxy-2-naphthoyl-CoA hydrolase | 1,4-Dihydroxy-2-naphthoyl-CoA + H2O → CoA + 1,4-Dihydroxy-2-naphthoate + H+ | cytosol | - | 1116189.3.1787.peg | -
naphthoate synthase | O-Succinylbenzoyl-CoA → CoA + 1,4-Dihydroxy-2-naphthoate | cytosol | 4.1.3.36 | 1116189.3.2419.peg | -
isochorismate synthase | chorismate ⇌ Isochorismate | cytosol | 5.4.99.6 | 1116189.3.2422.peg | -
2-succinyl-5-enolpyruvyl-6-hydroxy-3-cyclohexene-1-carboxylic-acid synthase | 2-Oxoglutarate + H+ + Isochorismate → 2-Succinyl-5-enolpyruvyl-6-hydroxy-3-cyclohexene-1-carboxylate + CO2 | cytosol | 2.2.1.9 | 1116189.3.2421.peg | -
2-succinyl-6-hydroxy-2,4-cyclohexadiene-1-carboxylate synthase | 2-Succinyl-5-enolpyruvyl-6-hydroxy-3-cyclohexene-1-carboxylate → 2-Succinyl-6-hydroxy-2,4-cyclohexadiene-1-carboxylate + Pyruvate | cytosol | 4.2.99.20 | 1116189.3.2420.peg | -

Genes: 1116189.3.4825_16.peg, 1116189.3.644_16.peg, 1116189.3.3134.peg, 1116189.3.4137.peg, 1116189.3.4350_1.peg, 1116189.3.4237.peg, ECP030481613_RS12705, 1116189.3.2390_11.peg, 1116189.3.4351_4.peg, 1116189.3.2422.peg, 1116189.3.1787.peg, 1116189.3.3133.peg, 1116189.3.2419.peg, 1116189.3.4145_6.peg, 1116189.3.2421.peg, 1116189.3.2420.peg, 1116189.3.2417.peg, 1116189.3.2418.peg

Subsystem: Ubiquinone and other terpenoid-quinone biosynthesis